tetrapyrrole biosynthesis I (from glutamate) in an organism or community that the file does not name
Subsystem of C_acetobutylicum (DriesClose/Validation-PaRMMoSaHN), a genome-scale metabolic model of an organism or community that the file does not name. It holds 6 reactions and 8 genes.

reaction | equation | compartment | EC | gene rule | PMID
5-aminolevulinate hydro-lyase (adding 5-aminolevulinate and cyclizing; porphobilinogen-forming) | 2 5-Aminolevulinate → 2 H2O + H+ + Porphobilinogen | cytosol | 4.2.1.24 | BCPNCO_00555 | -
porphobilinogen:(4-[2-carboxyethyl]-3-[carboxymethyl]pyrrol-2-yl)methyltransferase (hydrolysing) | H2O + 4 Porphobilinogen → 4 NH3 + Hydroxymethylbilane | cytosol | 2.5.1.61, 4.3.1.8 | BCPNCO_00540 | -
Hydroxymethylbilane hydro-lyase(cyclizing) | Hydroxymethylbilane ⇌ H2O + UroporphyrinogenIII | cytosol | 4.2.1.75 | BCPNCO_00545 | -
(S)-4-Amino-5-oxopentanoate 4,5-aminomutase | 5-Aminolevulinate ⇌ L-Glutamate1-semialdehyde | cytosol | 5.4.3.8 | BCPNCO_00550 or BCPNCO_02075 or BCPNCO_07445 | -
L-glutamate-semialdehyde: NADP+ oxidoreductase(L-glutamyl-tRNA(Glu)-forming) | H+ + NADPH + L-Glutamyl-tRNA-Glu → NADP + L-Glutamate1-semialdehyde + tRNA-Glu | cytosol | 1.2.1.70 | BCPNCO_00530 | -
L-Glutamate:tRNA(Glu) ligase (AMP-forming) | ATP + L-Glutamate + tRNA-Glu → PPi + H+ + AMP + L-Glutamyl-tRNA-Glu | cytosol | 6.1.1.17 | BCPNCO_05235 | -